Valine, leucine, and isoleucine metabolism in Enterococcus faecalis B5076
Subsystem of AGORA2 Enterococcus faecalis B5076, a genome-scale metabolic model of Enterococcus faecalis B5076, version 2.01. It holds 14 reactions and 7 genes.

reaction | equation | compartment | EC | gene rule | PMID
2MEBCOADH: (S)-2-methylbutanoyl-CoA:enzyme N6-(dihydrolipoyl)lysine S-(2-methylbutanoyl)transferase | 2-methylbutanoyl-CoA(4-) + dihydrolipoamide ⇌ S-(2-Methylbutanoyl)-dihydrolipoamide + CoA | cytosol | 2.3.1.168 | SQU_RS11705 | -
3MEBCOADH: 3-methylbutanoyl-CoA:enzyme N6-(dihydrolipoyl)lysine | dihydrolipoamide + Isovaleryl-CoA ⇌ S-(2-Methylbutanoyl)-dihydrolipoamide + CoA | cytosol | 2.3.1.168 | SQU_RS11705 | -
LPAMMBT2 | 2-Methyl-1-hydroxybutyl-TPP + lipoamide ⇌ S-(2-Methylbutanoyl)-dihydrolipoamide + Thiamine diphosphate | cytosol | 1.2.4.4 | SQU_RS11715 and SQU_RS11710 | -
3MOBDC2: Branched-chain alpha-keto acid dehydrogenase, E1 component, beta subunit (EC 1.2.4.4) | 3-methyl-2-oxobutanoate + H+ + Thiamine diphosphate → 2-Methyl-1-hydroxypropyl-TPP + CO2 | cytosol | 1.2.4.4 | SQU_RS11715 and SQU_RS11710 | -
LPAMMPT | 2-Methyl-1-hydroxypropyl-TPP + lipoamide ⇌ S-(2-Methylpropanoyl)-dihydrolipoamide + Thiamine diphosphate | cytosol | 1.2.4.4 | SQU_RS11715 and SQU_RS11710 | -
DHLCOALT: 2-methylpropanoyl-coa[c]:enzyme N6-(dihydrolipoyl)lysine | dihydrolipoamide + isobutyryl-CoA(4-) ⇌ S-(2-Methylpropanoyl)-dihydrolipoamide + CoA | cytosol | 2.3.1.168 | SQU_RS11705 | -
3MOPDC2: 3 methyl 2 oxopentanoate decarboxylase | 3-methyl-2-oxopentanoate + H+ + Thiamine diphosphate → 2-Methyl-1-hydroxybutyl-TPP + CO2 | cytosol | 1.2.4.4 | SQU_RS11710 and SQU_RS11715 | -
4MOPDC2: 4-methyl-2-oxopentanoate decarboxylase | 4-methyl-2-oxopentanoate + H+ + Thiamine diphosphate → 3-Methyl-1-hydroxybutyl-TPP + CO2 | cytosol | 1.2.4.4 | SQU_RS11715 and SQU_RS11710 | -
LPAMMBT | 3-Methyl-1-hydroxybutyl-TPP + lipoamide ⇌ S-(3-Methylbutanoyl)-dihydrolipoamide + Thiamine diphosphate | cytosol | 1.2.4.4 | SQU_RS11715 and SQU_RS11710 | -
ACLS_a: pyruvatethiamin diphosphate acetaldehydetransferase | H+ + Pyruvate + Thiamine diphosphate → CO2 + Hydroxy ethyl Thiamin diphosphate | cytosol | 2.2.1.6 | SQU_RS09535 or (SQU_RS10230 and SQU_RS10225) | -
LPAMS: Lipoamide synthase | S-Acetyldihydrolipoamide + Thiamine diphosphate → Hydroxy ethyl Thiamin diphosphate + lipoamide | cytosol | 1.2.4.1 | SQU_RS10225 and SQU_RS10230 | -
ILETA: Isoleucine Transaminase | 2-Oxoglutarate + L-isoleucine ⇌ 3-methyl-2-oxopentanoate + L-glutamate | cytosol | 2.6.1.42 | 1157412.3.1653_18.peg | -
LEUTA: Leucine Transaminase | 2-Oxoglutarate + L-leucine ⇌ 4-methyl-2-oxopentanoate + L-glutamate | cytosol | 2.6.1.42, 2.6.1.6, 2.6.1.67 | 1157412.3.1653_18.peg | -
VALTA: Valine Transaminase | 2-Oxoglutarate + L-valine ⇌ 3-methyl-2-oxobutanoate + L-glutamate | cytosol | 2.6.1.42, 2.6.1.6 | 1157412.3.1653_18.peg | -